Steroid biosynthesis - Synechocystis sp. PCC 6803 GT-S
KEGG pathway syy00100
Organism: Synechocystis sp. PCC 6803 GT-S (Prokaryotes > Bacteria > Cyanobacteriota > Synechocystis)
The steps and any description are KEGG's general ones. This genome's genes are matched to them by orthology.
Class: Metabolism > Lipid metabolism

Reactions
* trans,trans-Farnesyl diphosphate => Presqualene diphosphate. 2 trans,trans-Farnesyl diphosphate <=> Diphosphate + Presqualene diphosphate (R00702, EC 2.5.1.21). Catalysed by farnesyl-diphosphate farnesyltransferase: sll0513 (SYNGTS_2857).
* Presqualene diphosphate => Squalene. Presqualene diphosphate + NADPH + H+ <=> Diphosphate + Squalene + NADP+ (R02872, EC 2.5.1.21). Catalysed by farnesyl-diphosphate farnesyltransferase: sll0513.

Compounds on the reference map, across all species
Cholesterol; trans,trans-Farnesyl diphosphate; Squalene; (S)-2,3-Epoxysqualene; 7-Dehydrocholesterol; Lathosterol; Calcidiol; Calcitriol; Ergosterol; Lanosterol; beta-Sitosterol; Campesterol; Desmosterol; Cycloartenol; Obtusifoliol; Cycloeucalenol; Cholesterol ester; Presqualene diphosphate; 5alpha-Cholest-8-en-3beta-ol; Fecosterol; 4alpha-Methylzymosterol; 7-Dehydrodesmosterol; 14-Demethyllanosterol; 24,25-Dihydrolanosterol; Zymosterol; 5alpha-Cholesta-7,24-dien-3beta-ol; Ergosta-5,7,22,24(28)-tetraen-3beta-ol; Vitamin D2; Stigmasterol; Vitamin D3; Secalciferol; Brassicasterol; Isofucosterol; 24-Methylidenecycloartanol; 4,4-Dimethyl-5alpha-cholesta-8,14,24-trien-3beta-ol; 4alpha-Methyl-5alpha-ergosta-8,14,24(28)-trien-3beta-ol; 24-Methylenelophenol; 24-Ethylidenelophenol; 4alpha-Methylfecosterol; Episterol; 5-Dehydroepisterol; 24-Methylenecholesterol; Delta7-Avenasterol; 5-Dehydroavenasterol; 4alpha-Methylzymosterol-4-carboxylate; 3-Keto-4-methylzymosterol; 4,4-Dimethyl-5alpha-cholesta-8-en-3beta-ol; Calcitetrol; 24-epi-Campesterol; 4alpha-Carboxy-5alpha-cholesta-8,24-dien-3beta-ol; 3beta-Hydroxy-4beta,14alpha-dimethyl-9beta,19-cyclo-5alpha-ergost-24(24(1))-en-4alpha-carboxylate; 3beta-Hydroxyergosta-7,24(24(1))-dien-4alpha-carboxylate; 4alpha-Carboxy-stigmasta-7,24(24(1))-dien-3beta-ol; Cycloeucalenone; Episterone; Avenastenone; Zymosterone

Related pathways
* Terpenoid backbone biosynthesis
